One subsystem of YL31 (AGStecher/OMM12-Resource), a genome-scale metabolic model of Flavonifractor plautii: 4 reactions and 2 genes.

- CO2 + NH3 + ATP <=> 2 H+ + ADP + Carbamoylphosphate in the cytosol. ATP:carbamate phosphotransferase (EC 2.7.2.2), encoded by QQR04840_1.
- ATP + Carbamate <=> ADP + Carbamoylphosphate in the cytosol. ATP:carbamate phosphotransferase (EC 2.7.2.2), encoded by QQR04840_1.
- Carbamoylphosphate + Ornithine => Phosphate + H+ + Citrulline in the cytosol. Carbamoyl-phosphate:L-ornithine carbamoyltransferase (EC 2.1.3.3), encoded by QQR05563_1.
- H2O + L-Arginine => NH3 + Citrulline in the cytosol. L-Arginine iminohydrolase (EC 3.5.3.6), no gene assigned.

Genes: QQR04840_1, QQR05563_1

Subsystem: ARGDEGRAD-PWY2